One subsystem of Skeletal Muscle ['T3(81459)'] (ACabbia/tissueModels-distance), a genome-scale metabolic model of an organism or community that the file does not name: 3 reactions and 5 genes.
The model file names no subsystems; reactions are grouped by the subsystem or pathway that their identifiers have in BiGG, VMH, KEGG or MetaCyc, so a group may be only a fragment of its pathway.

1. D-Galactose:NADP+ 1-oxidoreductase, EC 1.1.1.21
   D-galactose + H+ + NADPH(4-) ⇌ galactitol + NADP(3-)  (cytoplasm)
   Genes: HGNC:380 or HGNC:381

2. UTP-glucose-1-phosphate uridylyltransferase
   alpha-D-glucose 1-phosphate(2-) + H+ + UTP(4-) ⇌ diphosphate(3-) + UDP-D-glucose(2-)  (cytoplasm)
   Genes: HGNC:12527 or HGNC:12527

3. b-galactosidase, extracellular, EC 3.2.1.108, 3.2.1.23
   H2O + lactose → D-galactose + D-glucopyranose  (extracellular space)
   Genes: HGNC:4298 or HGNC:6530

Subsystem: Galactose metabolism